One subsystem of Latilactobacillus_curvatus_ELA204096_testmultiplegenomes (TheMEMOLab/SalmonMicrobialGenomeAtlas_SMGA), a genome-scale metabolic model of Latilactobacillus curvatus: 13 reactions and 15 genes.

1. adenylsuccinate lyase, EC 4.3.2.2
   N6-(1,2-Dicarboxyethyl)-AMP <=> AMP + Fumarate  (cytosol)
   Genes: (Latilactobacillus_curvatus_ELA204096__testmultiplegenomes.RAST.CDS.672 or Latilactobacillus_curvatus_ELA204096__testmultiplegenomes.RAST.CDS.1264) or (Latilactobacillus_curvatus_ELA204096__testmultiplegenomes.RAST.CDS.672 or Latilactobacillus_curvatus_ELA204096__testmultiplegenomes.RAST.CDS.1264)

2. adenylosuccinate lyase, EC 4.3.2.2
   (S)-2-[5-Amino-1-(5-phospho-D-ribosyl)imidazole-4-carboxamido]succinate <=> 5-Amino-1-(5-Phospho-D-ribosyl)imidazole-4-carboxamide + Fumarate  (cytosol)
   Genes: Latilactobacillus_curvatus_ELA204096__testmultiplegenomes.RAST.CDS.1264 or Latilactobacillus_curvatus_ELA204096__testmultiplegenomes.RAST.CDS.672

3. Phosphoribosylaminoimidazolecarboxamide Formyltransferase, EC 2.1.2.3
   10-Formyltetrahydrofolate + 5-Amino-1-(5-Phospho-D-ribosyl)imidazole-4-carboxamide <=> 5-Formamido-1-(5-phospho-D-ribosyl)imidazole-4-carboxamide + 5,6,7,8-Tetrahydrofolate  (cytosol)
   Genes: Latilactobacillus_curvatus_ELA204096__testmultiplegenomes.RAST.CDS.664

4. IMP Cyclohydrolase, EC 2.1.2.3, 3.5.4.10
   H2O + IMP <=> 5-Formamido-1-(5-phospho-D-ribosyl)imidazole-4-carboxamide  (cytosol)
   Genes: Latilactobacillus_curvatus_ELA204096__testmultiplegenomes.RAST.CDS.664

5. 1-(5-Phosphoribosyl)-5-amino-4-imidazolecarboxamide:pyrophosphate phosphoribosyltransferase
   5-Amino-4-imidazolecarboxyamide + 5-Phospho-alpha-D-ribose 1-diphosphate => 5-Amino-1-(5-Phospho-D-ribosyl)imidazole-4-carboxamide + H+ + Diphosphate  (cytosol)
   Genes: Latilactobacillus_curvatus_ELA204096__testmultiplegenomes.RAST.CDS.1235

6. phosphoribosylaminoimidazole carboxylase (mutase rxn), EC 5.4.99.18
   5-amino-1-(5-phospho-D-ribosyl)imidazole-4-carboxylate <=> 5-phosphoribosyl-5-carboxyaminoimidazole  (cytosol)
   Genes: Latilactobacillus_curvatus_ELA204096__testmultiplegenomes.RAST.CDS.674

7. Glutamine Phosphoribosyldiphosphate Amidotransferase, EC 2.4.2.14
   L-glutamine + H2O + 5-Phospho-alpha-D-ribose 1-diphosphate => L-glutamate + Diphosphate + 5-Phospho-beta-D-ribosylamine  (cytosol)
   Genes: Latilactobacillus_curvatus_ELA204096__testmultiplegenomes.RAST.CDS.667

8. phosphoribosylglycinamide synthetase
   ATP + Glycine + 5-Phospho-beta-D-ribosylamine => ADP + N1-(5-Phospho-D-ribosyl)glycinamide + H+ + phosphate  (cytosol)
   Genes: Latilactobacillus_curvatus_ELA204096__testmultiplegenomes.RAST.CDS.663

9. phosphoribosylglycinamide formyltransferase, irreversible
   10-Formyltetrahydrofolate + N1-(5-Phospho-D-ribosyl)glycinamide => N2-Formyl-N1-(5-phospho-D-ribosyl)glycinamide + H+ + 5,6,7,8-Tetrahydrofolate  (cytosol)
   Genes: Latilactobacillus_curvatus_ELA204096__testmultiplegenomes.RAST.CDS.665

10. Phosphoribosylformylglycinamidine Synthase, EC 6.3.5.3
   ATP + N2-Formyl-N1-(5-phospho-D-ribosyl)glycinamide + L-glutamine + H2O => ADP + 2-(Formamido)-N1-(5-phospho-D-ribosyl)acetamidine + L-glutamate + H+ + phosphate  (cytosol)
   Genes: Latilactobacillus_curvatus_ELA204096__testmultiplegenomes.RAST.CDS.669 and Latilactobacillus_curvatus_ELA204096__testmultiplegenomes.RAST.CDS.668 and Latilactobacillus_curvatus_ELA204096__testmultiplegenomes.RAST.CDS.670

11. phosphoribosylaminoimidazole synthase, EC 6.3.3.1
   ATP + 2-(Formamido)-N1-(5-phospho-D-ribosyl)acetamidine => ADP + 5-amino-1-(5-phospho-D-ribosyl)imidazole + 2 H+ + phosphate  (cytosol)
   Genes: Latilactobacillus_curvatus_ELA204096__testmultiplegenomes.RAST.CDS.666

12. phosphoribosylaminoimidazole carboxylase, EC 6.3.4.18
   5-amino-1-(5-phospho-D-ribosyl)imidazole + ATP + Bicarbonate => 5-phosphoribosyl-5-carboxyaminoimidazole + ADP + H+ + phosphate  (cytosol)
   Genes: Latilactobacillus_curvatus_ELA204096__testmultiplegenomes.RAST.CDS.1265 or Latilactobacillus_curvatus_ELA204096__testmultiplegenomes.RAST.CDS.673

13. phosphoribosylaminoimidazolesuccinocarboxamide synthase, EC 6.3.2.6
   5-amino-1-(5-phospho-D-ribosyl)imidazole-4-carboxylate + L-aspartate + ATP => (S)-2-[5-Amino-1-(5-phospho-D-ribosyl)imidazole-4-carboxamido]succinate + ADP + H+ + phosphate  (cytosol)
   Genes: Latilactobacillus_curvatus_ELA204096__testmultiplegenomes.RAST.CDS.671

Genes: Latilactobacillus_curvatus_ELA204096__testmultiplegenomes.RAST.CDS.672, Latilactobacillus_curvatus_ELA204096__testmultiplegenomes.RAST.CDS.1264, Latilactobacillus_curvatus_ELA204096__testmultiplegenomes.RAST.CDS.1235, Latilactobacillus_curvatus_ELA204096__testmultiplegenomes.RAST.CDS.664, Latilactobacillus_curvatus_ELA204096__testmultiplegenomes.RAST.CDS.1265, Latilactobacillus_curvatus_ELA204096__testmultiplegenomes.RAST.CDS.673, Latilactobacillus_curvatus_ELA204096__testmultiplegenomes.RAST.CDS.674, Latilactobacillus_curvatus_ELA204096__testmultiplegenomes.RAST.CDS.665, Latilactobacillus_curvatus_ELA204096__testmultiplegenomes.RAST.CDS.667, Latilactobacillus_curvatus_ELA204096__testmultiplegenomes.RAST.CDS.663, Latilactobacillus_curvatus_ELA204096__testmultiplegenomes.RAST.CDS.666, Latilactobacillus_curvatus_ELA204096__testmultiplegenomes.RAST.CDS.671, Latilactobacillus_curvatus_ELA204096__testmultiplegenomes.RAST.CDS.669, Latilactobacillus_curvatus_ELA204096__testmultiplegenomes.RAST.CDS.668, Latilactobacillus_curvatus_ELA204096__testmultiplegenomes.RAST.CDS.670

Subsystem: Purine synthesis